One subsystem of Eggerthella_lenta_DSM15644 (turnbaughlab/2022_Elenta_metabolicReconstructions), a genome-scale metabolic model of Eggerthella lenta: 3 reactions and 16 genes.

- H2O + NAD+ + Ammonium ⇌ 2 H+ + Hydroxylamine + NADH in the cytosol. NADH:hydroxylamine oxidoreductase, encoded by Eggerthella_lenta_DSM15644.CDS.2032_CDS or Eggerthella_lenta_DSM15644.CDS.2032.
- 2 H+ [cytosol] + Nitrate [cytosol] + Ubiquinol-8 [cytosol] → H2O [cytosol] + 2 H+ [extracellular space] + Nitrite [cytosol] + Ubiquinone-8 [cytosol]. Nitrate reductase (Ubiquinol-8), encoded by (Eggerthella_lenta_DSM15644.CDS.3182 or Eggerthella_lenta_DSM15644.CDS.3182_CDS) or (Eggerthella_lenta_DSM15644.CDS.1473_CDS or Eggerthella_lenta_DSM15644.CDS.1473) or (unknown gene and (Eggerthella_lenta_DSM15644.CDS.1474 or Eggerthella_lenta_DSM15644.CDS.1474_CDS) and unknown gene and (Eggerthella_lenta_DSM15644.CDS.3017_CDS or Eggerthella_lenta_DSM15644.CDS.2329_CDS or Eggerthella_lenta_DSM15644.CDS.1470 or Eggerthella_lenta_DSM15644.CDS.1470_CDS or Eggerthella_lenta_DSM15644.CDS.2329 or Eggerthella_lenta_DSM15644.CDS.3017 or Eggerthella_lenta_DSM15644.CDS.1126_CDS or Eggerthella_lenta_DSM15644.CDS.1126)).
- 2 H+ [cytosol] + Menaquinol 8 [cytosol] + Nitrate [cytosol] → H2O [cytosol] + 2 H+ [extracellular space] + Menaquinone 8 [cytosol] + Nitrite [cytosol]. Nitrate reductase (Menaquinol-8), encoded by (Eggerthella_lenta_DSM15644.CDS.3182_CDS or Eggerthella_lenta_DSM15644.CDS.3182) or (Eggerthella_lenta_DSM15644.CDS.1473_CDS or Eggerthella_lenta_DSM15644.CDS.1473).

Genes: Eggerthella_lenta_DSM15644.CDS.2032_CDS, Eggerthella_lenta_DSM15644.CDS.2032, Eggerthella_lenta_DSM15644.CDS.3182, Eggerthella_lenta_DSM15644.CDS.3182_CDS, Eggerthella_lenta_DSM15644.CDS.1473_CDS, Eggerthella_lenta_DSM15644.CDS.1473, Eggerthella_lenta_DSM15644.CDS.1474, Eggerthella_lenta_DSM15644.CDS.1474_CDS, Eggerthella_lenta_DSM15644.CDS.3017_CDS, Eggerthella_lenta_DSM15644.CDS.2329_CDS, Eggerthella_lenta_DSM15644.CDS.1470, Eggerthella_lenta_DSM15644.CDS.1470_CDS, Eggerthella_lenta_DSM15644.CDS.2329, Eggerthella_lenta_DSM15644.CDS.3017, Eggerthella_lenta_DSM15644.CDS.1126_CDS, Eggerthella_lenta_DSM15644.CDS.1126

Subsystem: Nitrogen metabolism